A KEGG organism pathway
Organism: Olsenella sp. oral taxon 807 (Prokaryotes > Bacteria > Actinomycetota > Olsenella)
The steps and any description are KEGG's general ones. This genome's genes are matched to them by orthology.

Reaction sequence 1 (genes listed for only part of it)
1) IMP => Xanthosine 5'-phosphate. IMP + NAD+ + H2O <=> Xanthosine 5'-phosphate + NADH + H+ (R01130, EC 1.1.1.205). Catalysed by IMP dehydrogenase: ADJ70_13565.
2) Xanthosine 5'-phosphate => GMP. ATP + Xanthosine 5'-phosphate + Ammonia <=> AMP + Diphosphate + GMP (R01230, EC 6.3.5.2). Catalysed by GMP synthase (glutamine-hydrolysing): guaA (ADJ70_04330). Alternatively: ATP + Xanthosine 5'-phosphate + L-Glutamine + H2O <=> AMP + Diphosphate + GMP + L-Glutamate (R01231, EC 6.3.5.2). Catalysed by GMP synthase (glutamine-hydrolysing): guaA.
3) GMP <=> GDP. ATP + GMP <=> ADP + GDP (R00332, EC 2.7.4.8). Catalysed by guanylate kinase: gmk (ADJ70_13445).
4) GDP <=> GTP. Reaction R00330. No gene is listed for this step.

Reaction sequence 2 (genes listed for only part of it)
1) IMP => N6-(1,2-Dicarboxyethyl)-AMP. GTP + IMP + L-Aspartate <=> GDP + Orthophosphate + N6-(1,2-Dicarboxyethyl)-AMP (R01135, EC 6.3.4.4). Catalysed by adenylosuccinate synthase: ADJ70_05930.
2) N6-(1,2-Dicarboxyethyl)-AMP => AMP. N6-(1,2-Dicarboxyethyl)-AMP <=> Fumarate + AMP (R01083, EC 4.3.2.2). Catalysed by adenylosuccinate lyase: ADJ70_06380.
3) AMP <=> ADP. ATP + AMP <=> 2 ADP (R00127, EC 2.7.4.3). Catalysed by adenylate kinase: ADJ70_11010.
4) ADP <=> ATP. Reaction R00331. No gene is listed for this step.

Reaction sequence 3 (genes listed for only part of it)
1) UMP <=> UDP. ATP + UMP <=> ADP + UDP (R00158, EC 2.7.4.22). Catalysed by uridylate kinase: ADJ70_12890.
2) UDP <=> UTP. Reaction R00156. No gene is listed for this step.
3) UTP => CTP. ATP + UTP + Ammonia <=> ADP + Orthophosphate + CTP (R00571, EC 6.3.4.2). Catalysed by CTP synthase: ADJ70_10030. Alternatively: ATP + UTP + L-Glutamine + H2O <=> ADP + Orthophosphate + CTP + L-Glutamate (R00573, EC 6.3.4.2). Catalysed by CTP synthase: ADJ70_10030.
4) CTP <=> CDP. Reaction R00570. No gene is listed for this step.

Reaction sequence 4 (genes listed for only part of it)
1) UDP <=> dUDP. Reaction R02018. No gene is listed for this step.
2) dUDP <=> dUTP. Reaction R02331. No gene is listed for this step.
3) dUTP => dUMP. dUTP + H2O <=> dUMP + Diphosphate (R02100, EC 3.6.1.23). Catalysed by dUTP diphosphatase: ADJ70_13170.
4) dUMP => dTMP. dUMP + 5,10-Methylenetetrahydrofolate <=> Dihydrofolate + dTMP (R02101, EC 2.1.1.45). Catalysed by thymidylate synthase: ADJ70_12495.
5) dTMP => dTDP. ATP + dTMP <=> ADP + dTDP (R02094, EC 2.7.4.9). Catalysed by dTMP kinase: ADJ70_08230.
6) dTDP <=> dTTP. Reaction R02093. No gene is listed for this step.

Further reactions
  Adenosine => Inosine. Adenosine + H2O <=> Inosine + Ammonia (R01560, EC 3.5.4.4). Catalysed by purine-nucleoside/S-methyl-5'-thioadenosine phosphorylase / adenosine deaminase: ADJ70_10105.
  Inosine <=> Hypoxanthine. Inosine + Orthophosphate <=> Hypoxanthine + alpha-D-Ribose 1-phosphate (R01863, EC 2.4.2.1). Catalysed by purine-nucleoside phosphorylase: ADJ70_08330; purine-nucleoside phosphorylase: ADJ70_04410; purine-nucleoside/S-methyl-5'-thioadenosine phosphorylase / adenosine deaminase: ADJ70_10105.
  Guanosine <=> Guanine. Guanosine + Orthophosphate <=> Guanine + alpha-D-Ribose 1-phosphate (R02147, EC 2.4.2.1). Catalysed by purine-nucleoside phosphorylase: ADJ70_08330; purine-nucleoside phosphorylase: ADJ70_04410; purine-nucleoside/S-methyl-5'-thioadenosine phosphorylase / adenosine deaminase: ADJ70_10105.
  Adenine <=> AMP. AMP + Diphosphate <=> Adenine + 5-Phospho-alpha-D-ribose 1-diphosphate (R00190, EC 2.4.2.7). Catalysed by adenine phosphoribosyltransferase: ADJ70_13150.
  Adenine => Hypoxanthine. Adenine + H2O <=> Hypoxanthine + Ammonia (R01244, EC 3.5.4.2). Catalysed by adenine deaminase: ADJ70_06720.
  Hypoxanthine => IMP. IMP + Diphosphate <=> Hypoxanthine + 5-Phospho-alpha-D-ribose 1-diphosphate (R01132, EC 2.4.2.8). Catalysed by hypoxanthine phosphoribosyltransferase: ADJ70_05150.
  dGTP => Deoxyguanosine. dGTP + H2O <=> Deoxyguanosine + Triphosphate (R01856, EC 3.1.5.1). Catalysed by dGTPase: ADJ70_09765, ADJ70_12840.
  dGMP => Deoxyguanosine. dGMP + H2O <=> Deoxyguanosine + Orthophosphate (R01968, EC 3.1.3.89). Catalysed by 5'-deoxynucleotidase: ADJ70_11600.
  Deoxyguanosine <=> Guanine. Deoxyguanosine + Orthophosphate <=> Guanine + 2-Deoxy-D-ribose 1-phosphate (R01969, EC 2.4.2.1). Catalysed by purine-nucleoside phosphorylase: ADJ70_08330; purine-nucleoside phosphorylase: ADJ70_04410.
  Guanine => GMP. GMP + Diphosphate <=> Guanine + 5-Phospho-alpha-D-ribose 1-diphosphate (R01229, EC 2.4.2.8). Catalysed by hypoxanthine phosphoribosyltransferase: ADJ70_05150.
  dGMP <=> dGDP. ATP + dGMP <=> ADP + dGDP (R02090, EC 2.7.4.8). Catalysed by guanylate kinase: gmk.
  Uracil => UMP. UMP + Diphosphate <=> Uracil + 5-Phospho-alpha-D-ribose 1-diphosphate (R00966, EC 2.4.2.9). Catalysed by uracil phosphoribosyltransferase: ADJ70_04880; pyrimidine operon attenuation protein / uracil phosphoribosyltransferase: ADJ70_13480.
  CMP <=> CDP. ATP + CMP <=> ADP + CDP (R00512, EC 2.7.4.25). Catalysed by CMP/dCMP kinase: ADJ70_13000.
  dCMP => dUMP. dCMP + H2O <=> dUMP + Ammonia (R01663, EC 3.5.4.12). Catalysed by dCMP deaminase: ADJ70_13090.
  dUMP => dUDP. ATP + dUMP <=> ADP + dUDP (R02098, EC 2.7.4.9). Catalysed by dTMP kinase: ADJ70_08230.
  dUMP => Deoxyuridine. dUMP + H2O <=> Deoxyuridine + Orthophosphate (R02102, EC 3.1.3.89). Catalysed by 5'-deoxynucleotidase: ADJ70_11600.
  dCMP => Deoxycytidine. dCMP + H2O <=> Deoxycytidine + Orthophosphate (R01664, EC 3.1.3.89). Catalysed by 5'-deoxynucleotidase: ADJ70_11600.
  dCMP <=> dCDP. ATP + dCMP <=> ADP + dCDP (R01665, EC 2.7.4.25). Catalysed by CMP/dCMP kinase: ADJ70_13000.
  dTMP => Thymidine. dTMP + H2O <=> Thymidine + Orthophosphate (R01569, EC 3.1.3.89). Catalysed by 5'-deoxynucleotidase: ADJ70_11600.
  Adenosine <=> Adenine. Adenosine + Orthophosphate <=> Adenine + alpha-D-Ribose 1-phosphate (R01561, EC 2.4.2.1). Catalysed by purine-nucleoside phosphorylase: ADJ70_08330; purine-nucleoside phosphorylase: ADJ70_04410; purine-nucleoside/S-methyl-5'-thioadenosine phosphorylase / adenosine deaminase: ADJ70_10105.
  Xanthine => Xanthosine 5'-phosphate. Xanthosine 5'-phosphate + Diphosphate <=> Xanthine + 5-Phospho-alpha-D-ribose 1-diphosphate (R02142, EC 2.4.2.8). Catalysed by hypoxanthine phosphoribosyltransferase: ADJ70_05150.
  Xanthosine <=> Xanthine. Xanthosine + Orthophosphate <=> Xanthine + alpha-D-Ribose 1-phosphate (R02297, EC 2.4.2.1). Catalysed by purine-nucleoside phosphorylase: ADJ70_08330; purine-nucleoside phosphorylase: ADJ70_04410.
  ATP => dATP. ATP + Formate <=> dATP + CO2 + H2O (R11634, EC 1.1.98.6). Catalysed by ribonucleoside-triphosphate reductase (formate): ADJ70_02040.
  GTP => dGTP. GTP + Formate <=> dGTP + CO2 + H2O (R11633, EC 1.1.98.6). Catalysed by ribonucleoside-triphosphate reductase (formate): ADJ70_02040.
  UTP => dUTP. UTP + Formate <=> dUTP + CO2 + H2O (R11635, EC 1.1.98.6). Catalysed by ribonucleoside-triphosphate reductase (formate): ADJ70_02040.
  CTP => dCTP. CTP + Formate <=> dCTP + CO2 + H2O (R11636, EC 1.1.98.6). Catalysed by ribonucleoside-triphosphate reductase (formate): ADJ70_02040.
  XTP => Xanthosine 5'-phosphate. XTP + H2O <=> Xanthosine 5'-phosphate + Diphosphate (R02720, EC 3.6.1.66). Catalysed by XTP/dITP diphosphohydrolase: ADJ70_02390.
  dITP => 2'-Deoxyinosine 5'-phosphate. dITP + H2O <=> 2'-Deoxyinosine 5'-phosphate + Diphosphate (R03531, EC 3.6.1.66). Catalysed by XTP/dITP diphosphohydrolase: ADJ70_02390.
  2'-Deoxyinosine 5'-phosphate => Deoxyinosine. 2'-Deoxyinosine 5'-phosphate + H2O <=> Deoxyinosine + Orthophosphate (R12958, EC 3.1.3.89). Catalysed by 5'-deoxynucleotidase: ADJ70_11600.
  Deoxyinosine <=> Hypoxanthine. Deoxyinosine + Orthophosphate <=> Hypoxanthine + 2-Deoxy-D-ribose 1-phosphate (R02748, EC 2.4.2.1). Catalysed by purine-nucleoside phosphorylase: ADJ70_08330; purine-nucleoside phosphorylase: ADJ70_04410.
  dAMP <=> dADP. ATP + dAMP <=> ADP + dADP (R01547, EC 2.7.4.3). Catalysed by adenylate kinase: ADJ70_11010.
  dAMP => Deoxyadenosine. dAMP + H2O <=> Deoxyadenosine + Orthophosphate (R02088, EC 3.1.3.89). Catalysed by 5'-deoxynucleotidase: ADJ70_11600.
  Deoxyadenosine <=> Adenine. Deoxyadenosine + Orthophosphate <=> Adenine + 2-Deoxy-D-ribose 1-phosphate (R02557, EC 2.4.2.1). Catalysed by purine-nucleoside phosphorylase: ADJ70_08330; purine-nucleoside phosphorylase: ADJ70_04410.

This pathway is Nucleotide metabolism - Olsenella sp. oral taxon 807.
KEGG pathway olo01232
Class: Pathway map
